One subsystem of Generic genome-scale metabolic model of Homo sapiens (QuantitativeBiology/ai-hackathon-humangem), a genome-scale metabolic model of Homo sapiens: 57 reactions and 3 genes.

1. Acetyl-CoA:carnitine O-acetyltransferase, EC 2.3.1.21
   CoA + O-acetylcarnitine <-> acetyl-CoA + L-carnitine  (cytosol)
   Genes: CPT1A or CPT1C or CPT1B
   Evidence: PMID 14598172, 2351134, 6361812, 8132483

2. carnitine O-palmitoyltransferase (butyryl-CoA), EC 2.3.1.21
   butyryl-CoA + L-carnitine <-> CoA + O-butanoylcarnitine  (cytosol)
   Genes: CPT1A or CPT1C or CPT1B
   Evidence: PMID 12133002, 4475632, 5810070

3. carnitine O-palmitoyltransferase (O-propanoylcarnitine), EC 2.3.1.21
   CoA + O-propanoylcarnitine <-> L-carnitine + propanoyl-CoA  (cytosol)
   Genes: CPT1A or CPT1C or CPT1B
   Evidence: PMID 12133002, 4475632, 5810070

4. palmitoyl-CoA:L-carnitine O-palmitoyltransferase, EC 2.3.1.21
   CoA + malonyl-carnitine <-> L-carnitine + malonyl-CoA  (cytosol)
   Genes: CPT1A or CPT1C or CPT1B
   Evidence: PMID 1735445, 1988962, 2355017, 6361812, 7892212

5. carnitine O-palmitoyltransferase (dodecanoylcarnitine), EC 2.3.1.21
   CoA + dodecanoylcarnitine <-> lauroyl-CoA + L-carnitine  (cytosol)
   Genes: CPT1A or CPT1C or CPT1B
   Evidence: PMID 12828998, 9498103, 3955080

6. carnitine O-palmitoyltransferase (tridecanoylcarnitine), EC 2.3.1.21
   CoA + tridecanoylcarnitine <-> L-carnitine + tridecanoyl-CoA  (cytosol)
   Genes: CPT1A or CPT1C or CPT1B

7. carnitine O-palmitoyltransferase (tetradecanoylcarnitine), EC 2.3.1.21
   CoA + tetradecanoylcarnitine <-> L-carnitine + myristoyl-CoA  (cytosol)
   Genes: CPT1A or CPT1C or CPT1B

8. carnitine O-palmitoyltransferase ((9E)-tetradecenoyl-CoA), EC 2.3.1.21
   (9E)-tetradecenoyl-CoA + L-carnitine <-> CoA + tetradecenoylcarnitine(5)  (cytosol)
   Genes: CPT1A or CPT1C or CPT1B

9. carnitine O-palmitoyltransferase ((7Z)-tetradecenoyl-CoA), EC 2.3.1.21
   (7Z)-tetradecenoyl-CoA + L-carnitine <-> CoA + tetradecenoylcarnitine(7)  (cytosol)
   Genes: CPT1A or CPT1C or CPT1B

10. carnitine O-palmitoyltransferase (5-tetradecenoyl-CoA), EC 2.3.1.21
   5-tetradecenoyl-CoA + L-carnitine <-> CoA + tetradecenoylcarnitine(9)  (cytosol)
   Genes: CPT1A or CPT1C or CPT1B

11. carnitine O-palmitoyltransferase (pentadecanoylcarnitine), EC 2.3.1.21
   CoA + pentadecanoylcarnitine <-> L-carnitine + pentadecanoyl-CoA  (cytosol)
   Genes: CPT1A or CPT1C or CPT1B

12. palmitoyl-CoA:L-carnitine O-palmitoyltransferase, EC 2.3.1.21
   CoA + L-palmitoylcarnitine <-> L-carnitine + palmitoyl-CoA  (cytosol)
   Genes: CPT1A or CPT1C or CPT1B
   Evidence: PMID 1735445, 1988962, 2355017, 6361812, 7892212, 14517221, 9691089, 11790793, 14711372, 11356169, 9344464

13. carnitine O-palmitoyltransferase (7-hexadecenoyl-CoA), EC 2.3.1.21
   7-hexadecenoyl-CoA + L-carnitine <-> CoA + hexadecenoylcarnitine(9)  (cytosol)
   Genes: CPT1A or CPT1C or CPT1B

14. palmitoyl-CoA:L-carnitine O-palmitoyltransferase, EC 2.3.1.21
   CoA + palmitoleoyl-carnitine <-> L-carnitine + palmitoleoyl-CoA  (cytosol)
   Genes: CPT1A or CPT1C or CPT1B
   Evidence: PMID 1735445, 1988962, 2355017, 6361812, 7892212

15. carnitine O-palmitoyltransferase (heptadecanoylcarnitine), EC 2.3.1.21
   CoA + heptadecanoylcarnitine <-> heptadecanoyl-CoA + L-carnitine  (cytosol)
   Genes: CPT1A or CPT1C or CPT1B

16. carnitine O-palmitoyltransferase ((10Z)-heptadecenoyl-CoA), EC 2.3.1.21
   (10Z)-heptadecenoyl-CoA + L-carnitine <-> CoA + heptadecenoylcarnitine(7)  (cytosol)
   Genes: CPT1A or CPT1C or CPT1B

17. carnitine O-palmitoyltransferase (9-heptadecenoyl-CoA), EC 2.3.1.21
   9-heptadecenoyl-CoA + L-carnitine <-> CoA + heptadecenoylcarnitine(8)  (cytosol)
   Genes: CPT1A or CPT1C or CPT1B

18. carnitine O-palmitoyltransferase (stearoylcarnitine), EC 2.3.1.21
   CoA + stearoylcarnitine <-> L-carnitine + stearoyl-CoA  (cytosol)
   Genes: CPT1A or CPT1C or CPT1B

19. carnitine O-palmitoyltransferase ((13Z)-octadecenoyl-CoA), EC 2.3.1.21
   (13Z)-octadecenoyl-CoA + L-carnitine <-> CoA + octadecenoylcarnitine(5)  (cytosol)
   Genes: CPT1A or CPT1C or CPT1B

20. carnitine O-palmitoyltransferase (octadecenoylcarnitine(7)), EC 2.3.1.21
   CoA + (11Z)-octadecenoylcarnitine <-> cis-vaccenoyl-CoA + L-carnitine  (cytosol)
   Genes: CPT1A or CPT1C or CPT1B

21. carnitine O-palmitoyltransferase (L-oleoylcarnitine), EC 2.3.1.21
   CoA + L-oleoylcarnitine <-> L-carnitine + oleoyl-CoA  (cytosol)
   Genes: CPT1A or CPT1C or CPT1B
   Evidence: PMID 1735445, 1988962, 2355017, 6361812, 7892212

22. carnitine O-palmitoyltransferase ((9E)-octadecenoyl-CoA), EC 2.3.1.21
   (9E)-octadecenoyl-CoA + L-carnitine <-> (9E)-octadecenoylcarnitine + CoA  (cytosol)
   Genes: CPT1A or CPT1C or CPT1B

23. carnitine O-palmitoyltransferase ((7Z)-octadecenoyl-CoA), EC 2.3.1.21
   (7Z)-octadecenoyl-CoA + L-carnitine <-> CoA + (7Z)-octadecenoylcarnitine  (cytosol)
   Genes: CPT1A or CPT1C or CPT1B

24. carnitine O-palmitoyltransferase ((6Z,9Z)-octadecadienoyl-CoA), EC 2.3.1.21
   (6Z,9Z)-octadecadienoyl-CoA + L-carnitine <-> (6Z,9Z)-octadecadienoylcarnitine + CoA  (cytosol)
   Genes: CPT1A or CPT1C or CPT1B

25. carnitine O-palmitoyltransferase (nonadecanoylcarnitine), EC 2.3.1.21
   CoA + nonadecanoylcarnitine <-> L-carnitine + nonadecanoyl-CoA  (cytosol)
   Genes: CPT1A or CPT1C or CPT1B

26. carnitine O-palmitoyltransferase (eicosanoylcarnitine), EC 2.3.1.21
   CoA + eicosanoylcarnitine <-> eicosanoyl-CoA + L-carnitine  (cytosol)
   Genes: CPT1A or CPT1C or CPT1B

27. carnitine O-palmitoyltransferase ((13Z)-eicosenoyl-CoA), EC 2.3.1.21
   (13Z)-eicosenoyl-CoA + L-carnitine <-> CoA + eicosenoylcarnitine(7)  (cytosol)
   Genes: CPT1A or CPT1C or CPT1B

28. carnitine O-palmitoyltransferase ((11Z)-eicosenoyl-CoA), EC 2.3.1.21
   (11Z)-eicosenoyl-CoA + L-carnitine <-> CoA + eicosenoylcarnitine(9)  (cytosol)
   Genes: CPT1A or CPT1C or CPT1B

29. carnitine O-palmitoyltransferase (9-eicosenoyl-CoA), EC 2.3.1.21
   9-eicosenoyl-CoA + L-carnitine <-> CoA + eicosenoylcarnitine(11)  (cytosol)
   Genes: CPT1A or CPT1C or CPT1B

30. carnitine O-palmitoyltransferase ((8Z,11Z)-eicosadienoyl-CoA), EC 2.3.1.21
   (8Z,11Z)-eicosadienoyl-CoA + L-carnitine <-> (8Z,11Z)-eicosadienoylcarnitine + CoA  (cytosol)
   Genes: CPT1A or CPT1C or CPT1B

31. carnitine O-palmitoyltransferase ((5Z,8Z,11Z)-eicosatrienoyl-CoA), EC 2.3.1.21
   (5Z,8Z,11Z)-eicosatrienoyl-CoA + L-carnitine <-> (5Z,8Z,11Z)-eicosatrienoylcarnitine + CoA  (cytosol)
   Genes: CPT1A or CPT1C or CPT1B

32. carnitine O-palmitoyltransferase (heneicosanoylcarnitine), EC 2.3.1.21
   CoA + heneicosanoylcarnitine <-> heneicosanoyl-CoA + L-carnitine  (cytosol)
   Genes: CPT1A or CPT1C or CPT1B

33. carnitine O-palmitoyltransferase (docosanoylcarnitine), EC 2.3.1.21
   CoA + docosanoylcarnitine <-> docosanoyl-CoA + L-carnitine  (cytosol)
   Genes: CPT1A or CPT1C or CPT1B

34. carnitine O-palmitoyltransferase ((13Z)-docosenoyl-CoA), EC 2.3.1.21
   (13Z)-docosenoyl-CoA + L-carnitine <-> CoA + docosenoylcarnitine  (cytosol)
   Genes: CPT1A or CPT1C or CPT1B

35. carnitine O-palmitoyltransferase ((11Z)-docosenoyl-CoA), EC 2.3.1.21
   (11Z)-docosenoyl-CoA + L-carnitine <-> CoA + docosenoylcarnitine(11)  (cytosol)
   Genes: CPT1A or CPT1C or CPT1B

36. carnitine O-palmitoyltransferase (octadecatrienoylcarnitine), EC 2.3.1.21
   CoA + octadecatrienoylcarnitine <-> L-carnitine + linolenoyl-CoA  (cytosol)
   Genes: CPT1A or CPT1C or CPT1B

37. carnitine O-palmitoyltransferase ((6Z,9Z,12Z,15Z)-octadecatetraenoyl-CoA), EC 2.3.1.21
   (6Z,9Z,12Z,15Z)-octadecatetraenoyl-CoA + L-carnitine <-> (6Z,9Z,12Z,15Z)-octadecatetraenoylcarnitine + CoA  (cytosol)
   Genes: CPT1A or CPT1C or CPT1B

38. carnitine O-palmitoyltransferase ((8Z,11Z,14Z,17Z)-eicosatetraenoyl-CoA), EC 2.3.1.21
   (8Z,11Z,14Z,17Z)-eicosatetraenoyl-CoA + L-carnitine <-> (8Z,11Z,14Z,17Z)-eicosatetraenoylcarnitine + CoA  (cytosol)
   Genes: CPT1A or CPT1C or CPT1B

39. carnitine O-palmitoyltransferase ((5Z,8Z,11Z,14Z,17Z)-eicosapentaenoyl-CoA), EC 2.3.1.21
   (5Z,8Z,11Z,14Z,17Z)-eicosapentaenoyl-CoA + L-carnitine <-> (5Z,8Z,11Z,14Z,17Z)-eicosapentaenoylcarnitine + CoA  (cytosol)
   Genes: CPT1A or CPT1C or CPT1B

40. carnitine O-palmitoyltransferase ((7Z,10Z,13Z,16Z,19Z)-docosapentaenoyl-CoA), EC 2.3.1.21
   (7Z,10Z,13Z,16Z,19Z)-docosapentaenoyl-CoA + L-carnitine <-> (7Z,10Z,13Z,16Z,19Z)-docosapentaenoylcarnitine + CoA  (cytosol)
   Genes: CPT1A or CPT1C or CPT1B

41. carnitine O-palmitoyltransferase ((4Z,7Z,10Z,13Z,16Z,19Z)-docosahexaenoyl-CoA), EC 2.3.1.21
   (4Z,7Z,10Z,13Z,16Z,19Z)-docosahexaenoyl-CoA + L-carnitine <-> CoA + docosahexaenoylcarnitine  (cytosol)
   Genes: CPT1A or CPT1C or CPT1B

42. carnitine O-palmitoyltransferase ((11Z,14Z,17Z)-eicosatrienoyl-CoA), EC 2.3.1.21
   (11Z,14Z,17Z)-eicosatrienoyl-CoA + L-carnitine <-> (11Z,14Z,17Z)-eicosatrienoylcarnitine + CoA  (cytosol)
   Genes: CPT1A or CPT1C or CPT1B

43. carnitine O-palmitoyltransferase (13,16,19-docosatrienoyl-CoA), EC 2.3.1.21
   13,16,19-docosatrienoyl-CoA + L-carnitine <-> 13,16,19-docosatrienoylcarnitine + CoA  (cytosol)
   Genes: CPT1A or CPT1C or CPT1B

44. carnitine O-palmitoyltransferase (10,13,16,19-docosatetraenoyl-CoA), EC 2.3.1.21
   10,13,16,19-docosatetraenoyl-CoA + L-carnitine <-> 10,13,16,19-docosatetraenoylcarnitine + CoA  (cytosol)
   Genes: CPT1A or CPT1C or CPT1B

45. palmitoyl-CoA:L-carnitine O-palmitoyltransferase, EC 2.3.1.21
   CoA + linoleic-carnitine <-> L-carnitine + linoleoyl-CoA  (cytosol)
   Genes: CPT1A or CPT1C or CPT1B
   Evidence: PMID 1735445, 1988962, 2355017, 6361812, 7892212

46. carnitine O-palmitoyltransferase (gamma-linolenoylcarnitine), EC 2.3.1.21
   CoA + gamma-linolenoylcarnitine <-> gamma-linolenoyl-CoA + L-carnitine  (cytosol)
   Genes: CPT1A or CPT1C or CPT1B

47. carnitine O-palmitoyltransferase (eicosatrienoylcarnitine), EC 2.3.1.21
   CoA + eicosatrienoylcarnitine <-> dihomo-gamma-linolenoyl-CoA + L-carnitine  (cytosol)
   Genes: CPT1A or CPT1C or CPT1B

48. palmitoyl-CoA:L-carnitine O-palmitoyltransferase, EC 2.3.1.21
   arachidonyl-carnitine + CoA <-> arachidonoyl-CoA + L-carnitine  (cytosol)
   Genes: CPT1A or CPT1C or CPT1B
   Evidence: PMID 1735445, 1988962, 2355017, 6361812, 7892212

49. carnitine O-palmitoyltransferase ((7Z,10Z,13Z,16Z)-docosatetraenoyl-CoA), EC 2.3.1.21
   (7Z,10Z,13Z,16Z)-docosatetraenoyl-CoA + L-carnitine <-> CoA + docosatetraenoylcarnitine  (cytosol)
   Genes: CPT1A or CPT1C or CPT1B

50. carnitine O-palmitoyltransferase ((4Z,7Z,10Z,13Z,16Z)-docosapentaenoyl-CoA), EC 2.3.1.21
   (4Z,7Z,10Z,13Z,16Z)-docosapentaenoyl-CoA + L-carnitine <-> (4Z,7Z,10Z,13Z,16Z)-docosapentaenoylcarnitine + CoA  (cytosol)
   Genes: CPT1A or CPT1C or CPT1B

51. carnitine O-palmitoyltransferase ((11Z,14Z)-eicosadienoyl-CoA), EC 2.3.1.21
   (11Z,14Z)-eicosadienoyl-CoA + L-carnitine <-> CoA + eicosadienoylcarnitine  (cytosol)
   Genes: CPT1A or CPT1B

52. carnitine O-palmitoyltransferase ((13Z,16Z)-docosadienoyl-CoA), EC 2.3.1.21
   (13Z,16Z)-docosadienoyl-CoA + L-carnitine <-> (13Z,16Z)-docosadienoylcarnitine + CoA + H+  (cytosol)
   Genes: CPT1A or CPT1C or CPT1B

53. carnitine O-palmitoyltransferase (10,13,16-docosatrienoyl-CoA), EC 2.3.1.21
   10,13,16-docosatrienoyl-CoA + L-carnitine <-> 10,13,16-docosatrienoylcarnitine + CoA  (cytosol)
   Genes: CPT1A or CPT1C or CPT1B

54. carnitine O-palmitoyltransferase (12,15,18,21-tetracosatetraenoyl-CoA), EC 2.3.1.21
   12,15,18,21-tetracosatetraenoyl-CoA + L-carnitine <-> 12,15,18,21-tetracosatetraenoylcarnitine + CoA  (cytosol)
   Genes: CPT1A or CPT1C or CPT1B

55. Octanoyl-CoA:L-carnitine O-octanoyltransferase, EC 2.3.1.21
   CoA + L-octanoylcarnitine <-> L-carnitine + octanoyl-CoA  (cytosol)
   Genes: CPT1A or CPT1C or CPT1B
   Evidence: PMID 1735445, 1988962, 2355017, 6361812, 7892212

56. 4(R),8-dimethyl-nonanoyl-CoA to 4,8-dimethylnonanoylcarnitine conversion
   4(R),8-dimethyl-nonanoyl-CoA + L-carnitine <-> 4,8-dimethylnonanoylcarnitine + CoA  (cytosol)

57. 2(S),6-dimethyl-heptanoyl-CoA to 2,6-dimethylheptanoyl-carnitine conversion
   2(S),6-dimethyl-heptanoyl-CoA + L-carnitine <-> 2,6-dimethylheptanoyl-carnitine + CoA  (cytosol)

Subsystem: Carnitine shuttle (cytosolic)